Organism: Homo sapiens
Category: Metabolic

## Reactions and transport
1. NADH + Dihydroxyacetone phosphate + Hydrogen Ion => NAD + Glycerol 3-phosphate; enzyme: Glycerol-3-phosphate dehydrogenase [NAD(+)], cytoplasmic (GPD1)
2. Stearoyl-CoA + Glycerol 3-phosphate => Coenzyme A + LPA(18:0/0:0); enzyme: Glycerol-3-phosphate acyltransferase 1, mitochondrial (GPAM)
3. LPA(18:0/0:0) + gamma-Linolenoyl-CoA => Coenzyme A + PA(18:0/18:3(6Z,9Z,12Z)); enzyme: 1-acyl-sn-glycerol-3-phosphate acyltransferase alpha (AGPAT1)
4. PA(18:0/18:3(6Z,9Z,12Z)) + Water => DG(18:0/18:3(6Z,9Z,12Z)/0:0) + Phosphate; enzyme: Phosphatidate phosphatase LPIN1 (LPIN1)
5. Clupanodonoyl-CoA + DG(18:0/18:3(6Z,9Z,12Z)/0:0) => Coenzyme A + TG(18:0/18:3(6Z,9Z,12Z)/22:5(7Z,10Z,13Z,16Z,19Z)); enzyme: Diacylglycerol O-acyltransferase 1 (DGAT1)

## Linked pathways
Glycolysis via Dihydroxyacetone phosphate

## Proteins
Glycerol-3-phosphate acyltransferase 1, mitochondrial (GPAM, Q9HCL2); Glycerol-3-phosphate dehydrogenase [NAD(+)], cytoplasmic (GPD1, P21695); 1-acyl-sn-glycerol-3-phosphate acyltransferase alpha (AGPAT1, Q99943); Diacylglycerol O-acyltransferase 1 (DGAT1, O75907); Phosphatidate phosphatase LPIN1 (LPIN1, Q14693)

## Metabolites
Clupanodonoyl-CoA; Coenzyme A; DG(18:0/18:3(6Z,9Z,12Z)/0:0); Dihydroxyacetone phosphate; Glycerol 3-phosphate; Hydrogen Ion; LPA(18:0/0:0); NAD; NADH; PA(18:0/18:3(6Z,9Z,12Z)); Phosphate; Stearoyl-CoA; TG(18:0/18:3(6Z,9Z,12Z)/22:5(7Z,10Z,13Z,16Z,19Z)); Water; gamma-Linolenoyl-CoA

## Summary
A triglyceride (TG, triacylglycerol, TAG, or triacylglyceride) is an ester derived from glycerol and three fatty acids. Triglycerides are the main constituents of body fat in humans and other animals, as well as vegetable fat. They are also present in the blood to enable the bidirectional transference of adipose fat and blood glucose from the liver, and are a major component of human skin oils. (Wikipedia) De novo biosynthesis of triglycerides is also known as the phosphatidic acid pathway, and it is mainly associated with the liver and adipose tissue. All membrane-localized enzymes are coloured dark green in the image. First, dihydroxyacetone phosphate (or glycerone phosphate) from glycolysis is used by the cytosolic enzyme glycerol-3-phosphate dehydrogenase [NAD(+)] to synthesize sn-glycerol 3-phosphate. Second, the mitochondrial outer membrane enzyme glycerol-3-phosphate acyltransferase esterifies an acyl-group to the sn-1 position of sn-glycerol 3-phosphate to form 1-acyl-sn-glycerol 3-phosphate (lysophosphatidic acid or LPA). The next three steps are localized to the endoplasmic reticulum membrane. The enzyme 1-acyl-sn-glycerol-3-phosphate acyltransferase converts LPA into phosphatidic acid (1,2-diacyl-sn-glycerol 3-phosphate) by esterifying an acyl-group to the sn-2 position of the glycerol backbone. Next, magnesium-dependent phosphatidate phosphatase catalyzes the conversion of phosphatidic acid into diacylglycerol. Last, the enzyme diacylglycerol O-acyltransferase synthesizes triacylglycerol from diacylglycerol and a fatty acyl-CoA.

## References
PMID 18238778, PMID 21873652, PMID 16214399, PMID 8944226, PMID 24549054, PMID 7772607, PMID 14702039, PMID 17974005

Pathway: De Novo Triacylglycerol Biosynthesis TG(18:0/18:3(6Z,9Z,12Z)/22:5(7Z,10Z,13Z,16Z,19Z)) (SMP0018622, PW019497)